Path2Models BMID000000141090: Purine metabolism
Organism: Blattabacterium sp. subsp. Blattella germanica (strain Bge)
63 reactions and 34 genes.
The model assigns no subsystems; reactions are grouped by the KEGG pathway of their KEGG reaction, so a group may be only a fragment of its pathway. Arrows are two-way because the pipeline did not curate directions.

- H(+) + AMP + 5-phosphoribosyl diphosphate ⇌ ATP + D-ribose 5-phosphate in the intracellular. ATP:D-ribose-5-phosphate diphosphotransferase (EC 2.7.6.1), encoded by BLBBGE_497.
- H2O + L-glutamine zwitterion + 5-phosphoribosyl diphosphate ⇌ diphosphate(3-) + 5-phosphonato-D-ribosylaminium(1-) + L-glutamate in the intracellular. 5-phosphoribosylamine:diphosphate phospho-alpha-D-ribosyltransferase (glutamate-amidating) (EC 2.4.2.14), encoded by BLBBGE_483.
- H2O + 5'-xanthylate(2-) + ATP + L-glutamine zwitterion ⇌ 2 H(+) + diphosphate(3-) + GMP(3-) + AMP + L-glutamate in the intracellular. Xanthosine-5'-phosphate:L-glutamine amido-ligase (AMP-forming) (EC 6.3.4.1, 6.3.5.2), encoded by BLBBGE_478.
- H2O + ATP + L-glutamine zwitterion + N(2)-formyl-N(1)-(5-phospho-D-ribosyl)glycinamide(2-) ⇌ H(+) + 2-(Formamido)-N1-(5-prime-phosphoribosyl)acetamidine + ADP + L-glutamate + phosphate in the intracellular. 5'-Phosphoribosylformylglycinamide:L-glutamine amido-ligase (ADP-forming) (EC 6.3.5.3), encoded by BLBBGE_486.
- H(+) + ATP + 2-(Formamido)-N1-(5-prime-phosphoribosyl)acetamidine ⇌ H(+) + 5-amino-1-(5-phosphonato-D-ribosyl)imidazol-3-ium + ADP + phosphate in the intracellular. 2-(Formamido)-N1-(5-phosphoribosyl)acetamidine cyclo-ligase (ADP-forming) (EC 6.3.3.1), encoded by BLBBGE_482.
- 2 H(+) + diphosphate(3-) + GMP(3-) + AMP ⇌ NH4(+) + 5'-xanthylate(2-) + ATP in the intracellular. Xanthosine-5'-phosphate:ammonia ligase (AMP-forming) (EC 6.3.4.1, 6.3.5.2), encoded by BLBBGE_478.
- 2 H(+) + urea + H2O ⇌ CO(2) + 2 NH4(+) in the intracellular. Urea amidohydrolase (EC 3.5.1.5), encoded by BLBBGE_502 or BLBBGE_503.
- H(+) + NADH(2-) + 5'-xanthylate(2-) ⇌ IMP(2-) + H2O + NAD(+) in the intracellular. IMP:NAD+ oxidoreductase (EC 1.1.1.205), encoded by BLBBGE_160.
- H(+) + IMP(2-) + L-aspartate(1-) + GTP ⇌ 2 H(+) + GDP(2-) + N(6)-(1,2-dicarboxylatoethyl)-AMP(4-) + phosphate in the intracellular. IMP:L-aspartate ligase (GDP-forming) (EC 6.3.4.4), encoded by BLBBGE_488.
- AMP + fumarate(2-) ⇌ N(6)-(1,2-dicarboxylatoethyl)-AMP(4-) in the intracellular. N6-(1,2-dicarboxyethyl)AMP AMP-lyase (fumarate-forming) (EC 4.3.2.2), encoded by BLBBGE_487.
- thioredoxin + GDP(2-) ⇌ thioredoxin disulfide + H2O + dGDP in the intracellular. 2'-Deoxyguanosine 5'-diphosphate:oxidized-thioredoxin 2'-oxidoreductase (EC 1.17.4.1), encoded by BLBBGE_310 or BLBBGE_p004.
- dGDP + ADP ⇌ ATP + dGMP(2-) in the intracellular. ATP:dGMP phosphotransferase (EC 2.7.4.12, 2.7.4.8), encoded by BLBBGE_298.
- H2O + dGMP(2-) ⇌ 2'-deoxyguanosine + phosphate in the intracellular. 2'-Deoxyguanosine 5'-monophosphate phosphohydrolase (EC 3.1.3.2, 3.1.3.31, 3.1.3.5, 3.1.3.6, 3.6.1.11), encoded by BLBBGE_490.
- guanine + 2-deoxy-alpha-D-ribose 1-phosphate(2-) ⇌ 2'-deoxyguanosine + phosphate in the intracellular. Deoxyguanosine:orthophosphate ribosyltransferase (EC 2.4.2.1, 2.4.2.4), encoded by BLBBGE_377.
- H(+) + dGMP(2-) + ADP ⇌ ATP + 2'-deoxyguanosine in the intracellular. ATP:deoxyguanosine 5'-phosphotransferase (EC 2.7.1.113, 2.7.1.74), encoded by BLBBGE_490.
- H2O + dGTP(3-) ⇌ H(+) + diphosphate(3-) + dGMP(2-) in the intracellular. 2'-Deoxyguanosine 5'-triphosphate diphosphohydrolase (EC 3.5.4.25, 3.6.1.-, 3.6.1.19, 3.6.1.23, 3.6.1.55, 3.6.1.56), encoded by BLBBGE_033.
- ATP + A 3'-phosphopolynucleotide ⇌ diphosphate(3-) + A 3'-phosphopolynucleotide in the intracellular. ATP:polynucleotide adenylyltransferase (EC 2.7.7.19, 2.7.7.48, 2.7.7.6), encoded by BLBBGE_179 or BLBBGE_180 or BLBBGE_262.
- A 3'-phosphopolynucleotide + phosphate ⇌ A 3'-phosphopolynucleotide + ADP in the intracellular. polyribonucleotide:phosphate adenylyltransferase (EC 2.7.7.8), encoded by BLBBGE_107.
- A 3'-phosphopolynucleotide + phosphate ⇌ GDP(2-) + A 3'-phosphopolynucleotide in the intracellular. polyribonucleotide:phosphate guanylyltransferase (EC 2.7.7.8), encoded by BLBBGE_107.
- A 3'-phosphopolynucleotide + GTP ⇌ diphosphate(3-) + A 3'-phosphopolynucleotide in the intracellular. GTP:RNA guanylyltransferase (DNA-directed) (EC 2.7.7.48, 2.7.7.6), encoded by BLBBGE_179 or BLBBGE_180 or BLBBGE_262.
- diphosphate(3-) + DNA ⇌ dATP + DNA in the intracellular. Deoxyadenosine 5'-triphosphate:DNA deoxynucleotidyltransferase (DNA-directed) (EC 2.7.7.7), encoded by BLBBGE_048 or BLBBGE_312 or BLBBGE_328 or BLBBGE_531 or BLBBGE_590.
- ATP + dADP ⇌ dATP + ADP in the intracellular. ATP:dADP phosphotransferase (EC 2.7.4.6), encoded by BLBBGE_453.
- pyruvate + dATP ⇌ H(+) + dADP + phosphoenolpyruvate in the intracellular. dATP:pyruvate 2-O-phosphotransferase (EC 2.7.1.40), encoded by BLBBGE_453.
- thioredoxin + ADP ⇌ thioredoxin disulfide + H2O + dADP in the intracellular. 2'-Deoxyadenosine 5'-diphosphate:oxidized-thioredoxin 2'-oxidoreductase (EC 1.17.4.1), encoded by BLBBGE_310 or BLBBGE_p004.
- dADP + ADP ⇌ ATP + dAMP in the intracellular. ATP:dAMP phosphotransferase (EC 2.7.4.11, 2.7.4.3), encoded by BLBBGE_215.
- H2O + dAMP ⇌ 2'-deoxyadenosine + phosphate in the intracellular. 2'-Deoxyadenosine 5'-monophosphate phosphohydrolase (EC 3.1.3.5), encoded by BLBBGE_490.
- adenine + 2-deoxy-alpha-D-ribose 1-phosphate(2-) ⇌ 2'-deoxyadenosine + phosphate in the intracellular. Deoxyadenosine:orthophosphate ribosyltransferase (EC 2.4.2.1, 2.4.2.4), encoded by BLBBGE_377.
- H(+) + dAMP + ADP ⇌ ATP + 2'-deoxyadenosine in the intracellular. ATP:deoxyadenosine 5'-phosphotransferase (EC 2.7.1.74, 2.7.1.76), encoded by BLBBGE_490.
- pyruvate + ATP ⇌ H(+) + ADP + phosphoenolpyruvate in the intracellular. ATP:pyruvate 2-O-phosphotransferase (EC 2.7.1.40), encoded by BLBBGE_453.
- H(+) + pyruvate + GTP ⇌ H(+) + GDP(2-) + phosphoenolpyruvate in the intracellular. GTP:pyruvate 2-O-phosphotransferase (EC 2.7.1.40), encoded by BLBBGE_453.
- H(+) + GMP(3-) + ATP ⇌ GDP(2-) + ADP in the intracellular. ATP:GMP phosphotransferase (EC 2.7.4.8), encoded by BLBBGE_298.
- H(+) + GTP + ADP ⇌ ATP + GDP(2-) in the intracellular. ATP:GDP phosphotransferase (EC 2.7.4.6, 2.7.4.8), encoded by BLBBGE_453.
- pyruvate + dGTP(3-) ⇌ H(+) + dGDP + phosphoenolpyruvate in the intracellular. dGTP:pyruvate 2-O-phosphotransferase (EC 2.7.1.40), encoded by BLBBGE_453.
- H(+) + ATP + dGDP ⇌ dGTP(3-) + ADP in the intracellular. ATP:dGDP phosphotransferase (EC 2.7.4.6), encoded by BLBBGE_453.
- diphosphate(3-) + DNA ⇌ dGTP(3-) + DNA in the intracellular. Deoxyguanosine 5'-triphosphate:DNA deoxynucleotidyltransferase (DNA-directed) (EC 2.7.7.7), encoded by BLBBGE_048 or BLBBGE_312 or BLBBGE_328 or BLBBGE_531 or BLBBGE_590.
- H(+) + ATP + sulfate ⇌ diphosphate(3-) + adenosine 5'-phosphosulfate in the intracellular. ATP:sulfate adenylyltransferase (EC 2.7.7.4), encoded by BLBBGE_274 or BLBBGE_275.
- H2O + ITP(3-) ⇌ H(+) + diphosphate(3-) + IMP(2-) in the intracellular. Inosine 5'-triphosphate pyrophosphohydrolase (EC 3.6.1.-, 3.6.1.19, 3.6.1.8), encoded by BLBBGE_033.
- inosine + phosphate ⇌ IMP(2-) + H2O in the intracellular. Inosine 5'-monophosphate phosphohydrolase (EC 3.1.3.1, 3.1.3.31, 3.1.3.5), encoded by BLBBGE_490.
- IMP(2-) + H2O ⇌ 5-formamido-1-(5-phospho-D-ribosyl)imidazole-4-carboxamide(2-) in the intracellular. IMP 1,2-hydrolase (decyclizing) (EC 2.1.2.3, 3.5.4.10), encoded by BLBBGE_480.
- 10-formyltetrahydrofolate(2-) + 5-amino-1-(5-phospho-D-ribosyl)imidazole-4-carboxamide(2-) ⇌ 5-formamido-1-(5-phospho-D-ribosyl)imidazole-4-carboxamide(2-) + (6S)-5,6,7,8-tetrahydrofolate in the intracellular. 10-Formyltetrahydrofolate:5'-phosphoribosyl-5-amino-4-imidazolecarboxamide formyltransferase (EC 2.1.2.3), encoded by BLBBGE_480 or BLBBGE_481.
- ATP + 5-amino-1-(5-phospho-D-ribosyl)imidazole-4-carboxamide(2-) + formate ⇌ 5-formamido-1-(5-phospho-D-ribosyl)imidazole-4-carboxamide(2-) + ADP + phosphate in the intracellular. 5-formaminoimidazole-4-carboxamide-1-beta-D-ribofuranosyl 5'-monophosphate synthetase (EC 6.3.4.-), encoded by BLBBGE_480.
- H(+) + N(2)-formyl-N(1)-(5-phospho-D-ribosyl)glycinamide(2-) + (6S)-5,6,7,8-tetrahydrofolate ⇌ 10-formyltetrahydrofolate(2-) + N(1)-(5-phospho-D-ribosyl)glycinamide(1-) in the intracellular. 10-Formyltetrahydrofolate:5'-phosphoribosylglycinamide formyltransferase (EC 2.1.2.2), encoded by BLBBGE_481 or BLBBGE_480.
- H(+) + N(1)-(5-phospho-D-ribosyl)glycinamide(1-) + ADP + phosphate ⇌ glycine + ATP + 5-phosphonato-D-ribosylaminium(1-) in the intracellular. 5-Phospho-D-ribosylamine:glycine ligase (ADP-forming) (EC 6.3.4.13), encoded by BLBBGE_479.
- H2O + GTP ⇌ H(+) + diphosphate(3-) + GMP(3-) in the intracellular. GTP diphosphohydrolase (diphosphate-forming) (EC 3.5.4.25, 3.6.1.19, 3.6.1.55, 3.6.1.8, 3.6.1.9), encoded by BLBBGE_033.
- guanosine + phosphate ⇌ GMP(3-) + H2O in the intracellular. Guanosine 5'-monophosphate phosphohydrolase (EC 3.1.3.1, 3.1.3.2, 3.1.3.25, 3.1.3.31, 3.1.3.5, 3.1.3.6, 3.6.1.11), encoded by BLBBGE_490.
- H(+) + diphosphate(3-) + 5'-xanthylate(2-) ⇌ XTP(3-) + H2O in the intracellular. XTP pyrophosphohydrolase (EC 3.6.1.-, 3.6.1.19), encoded by BLBBGE_033.
- dITP + H2O ⇌ H(+) + diphosphate(3-) + dIMP in the intracellular. 2'-Deoxyinosine-5'-triphosphate pyrophosphohydrolase (EC 3.6.1.-, 3.6.1.19), encoded by BLBBGE_033.
- H2O + 5'-xanthylate(2-) ⇌ xanthosine + phosphate in the intracellular. Xanthosine 5'-phosphate phosphohydrolase (EC 3.1.3.5), encoded by BLBBGE_490.
- 9H-xanthine + alpha-D-ribose 1-phosphate(2-) ⇌ xanthosine + phosphate in the intracellular. Xanthosine:orthophosphate ribosyltransferase (EC 2.4.2.-, 2.4.2.1), encoded by BLBBGE_377.
- (2S)-2-[5-amino-1-(5-O-phosphonato-beta-D-ribosyl)imidazole-4-carboxamido]succinate ⇌ 5-amino-1-(5-phospho-D-ribosyl)imidazole-4-carboxamide(2-) + fumarate(2-) in the intracellular. 1-(5'-Phosphoribosyl)-5-amino-4-(N-succinocarboxamide)-imidazole AMP-lyase (EC 4.3.2.2), encoded by BLBBGE_487.
- H(+) + (2S)-2-[5-amino-1-(5-O-phosphonato-beta-D-ribosyl)imidazole-4-carboxamido]succinate + ADP + phosphate ⇌ ATP + L-aspartate(1-) + 5-amino-1-(5-phosphonato-D-ribosyl)imidazole-4-carboxylate in the intracellular. 1-(5-Phosphoribosyl)-5-amino-4-carboxyimidazole:L-aspartate ligase (ADP-forming) (EC 6.3.2.6), encoded by BLBBGE_484.
- 5-amino-1-(5-phosphonato-D-ribosyl)imidazole-4-carboxylate ⇌ 5-carboxylatoamino-1-(5-O-phosphonato-D-ribosyl)imidazole(3-) in the intracellular. 5-carboxyamino-1-(5-phospho-D-ribosyl)imidazole carboxymutase (EC 5.4.99.18), encoded by BLBBGE_485.
- ATP + ADP ⇌ ATP + ADP in the intracellular. ATP:ADP phosphatransferase (EC 2.4.2.12, 2.7.4.6, 3.6.4.10), encoded by BLBBGE_453.
- AMP + ATP ⇌ 2 ADP in the intracellular. ATP:AMP phosphotransferase (EC 2.7.4.3), encoded by BLBBGE_215.
- hypoxanthine + 2-deoxy-alpha-D-ribose 1-phosphate(2-) ⇌ phosphate + 2'-deoxyinosine in the intracellular. Deoxyinosine:orthophosphate ribosyltransferase (EC 2.4.2.1, 2.4.2.4), encoded by BLBBGE_377.
- H(+) + ATP + IDP ⇌ ITP(3-) + ADP in the intracellular. ATP:IDP phosphotransferase (EC 2.7.4.6), encoded by BLBBGE_453.
- dIDP + ATP ⇌ dITP + ADP in the intracellular. ATP:dIDP phosphotransferase (EC 2.7.4.6), encoded by BLBBGE_453.
- H(+) + AMP + ADP ⇌ adenosine + ATP in the intracellular. ATP:adenosine 5'-phosphotransferase (EC 2.7.1.20, 2.7.1.74), encoded by BLBBGE_490.
- adenosine + phosphate ⇌ AMP + H2O in the intracellular. Adenosine 5'-monophosphate phosphohydrolase (EC 3.1.3.1, 3.1.3.2, 3.1.3.31, 3.1.3.5, 3.1.3.6, 3.6.1.11, 3.6.1.5, 3.6.1.9), encoded by BLBBGE_490.
- adenosine + phosphate ⇌ adenine + alpha-D-ribose 1-phosphate(2-) in the intracellular. Adenosine:phosphate alpha-D-ribosyltransferase (EC 2.4.2.1, 2.4.2.28), encoded by BLBBGE_377.
- H2O + adenosine ⇌ adenine + beta-D-ribose in the intracellular. Adenosine ribohydrolase (EC 3.2.2.1, 3.2.2.7, 3.2.2.8), encoded by BLBBGE_377.
- hypoxanthine + alpha-D-ribose 1-phosphate(2-) ⇌ inosine + phosphate in the intracellular. inosine:phosphate alpha-D-ribosyltransferase (EC 2.4.2.1, 2.4.2.15, 2.4.2.44), encoded by BLBBGE_377.
- guanine + alpha-D-ribose 1-phosphate(2-) ⇌ guanosine + phosphate in the intracellular. guanosine:phosphate alpha-D-ribosyltransferase (EC 2.4.2.1, 2.4.2.15), encoded by BLBBGE_377.

Genes: BLBBGE_497, BLBBGE_310, BLBBGE_p004, BLBBGE_483, BLBBGE_479, BLBBGE_481, BLBBGE_480, BLBBGE_482, BLBBGE_487, BLBBGE_484, BLBBGE_107, BLBBGE_179, BLBBGE_180, BLBBGE_262, BLBBGE_048, BLBBGE_312, BLBBGE_328, BLBBGE_531, BLBBGE_590, BLBBGE_453, BLBBGE_215, BLBBGE_488, BLBBGE_490, BLBBGE_377, BLBBGE_160, BLBBGE_478, BLBBGE_298, BLBBGE_502, BLBBGE_503, BLBBGE_274, BLBBGE_275, BLBBGE_486, BLBBGE_033, BLBBGE_485